Phenylalanine metabolism in Acinetobacter baumannii strain 470.2672
Subsystem of iCN718 strain model 470.2672, a genome-scale metabolic model of Acinetobacter baumannii strain 470.2672. It holds 11 reactions and 27 genes.

reaction | equation | compartment | EC | gene rule | PMID
PHETA1: Phenylalanine transaminase | 2-Oxoglutarate + L-Phenylalanine ⇌ L-Glutamate + Phenylpyruvate | cytosol | 2.6.1.1, 2.6.1.5, 2.6.1.57 | ABAYE0951 or ABAYE3130 or ABAYE3795 | -
PPOR: Phenylpyruvate:oxygen oxidoreductase (hydroxylating,decarboxylating) | O2 + Phenylpyruvate → 2-Hydroxyphenylacetate + CO2 | cytosol | 1.13.11.27 | ABAYE0064 | -
FLAVO3 | 2-Hydroxyphenylacetate ⇌ 3-4-Dihydroxyphenylacetate | cytosol | - | ABAYE0129 or ABAYE0435 or ABAYE2606 or ABAYE2614 | -
NBAH: N-Benzoylglycine amidohydrolase | N-Benzoylglycine + H2O ⇌ Benzoate + Glycine | cytosol | 3.5.1.32 | ABAYE3086 | -
GCN5 | CoA + Phenylacetylglycine ⇌ Glycine + Phenylacetyl-CoA | cytosol | - | ABAYE0497 or ABAYE0625 or ABAYE1513 or ABAYE1675 or ABAYE1715 or ABAYE2153 or ABAYE2367 or ABAYE2457 or ABAYE2483 or ABAYE3572 or ABAYE3588 or ABAYE3697 | -
PACCOAL: Phenylacetate-CoA ligase | ATP C10H12N5O13P3 + CoA + Phenylacetic acid ⇌ AMP C10H12N5O7P + Phenylacetyl-CoA + Diphosphate | cytosol | 6.2.1.30 | ABAYE2366 | -
AOP | L-Phenylalanine ⇌ 2 Phenylacetamide C8H9NO | cytosol | - | ABAYE0619 | -
AMID2: Amidase | H2O + 2 Phenylacetamide C8H9NO ⇌ Ammonium + Phenylacetic acid | cytosol | 3.5.1.11, 3.5.1.4 | ABAYE1700 or ABAYE2422 | -
ALDD19xr: Aldehyde dehydrogenase (phenylacetaldehyde, NAD) | H2O + NAD+ + Phenylacetaldehyde ⇌ 2 H+ + NADH + Phenylacetic acid | cytosol | 1.2.1.39, 1.2.1.5 | ABAYE1712 | -
CAOPTT | O2 + Phenethylamine ⇌ Hydrogen peroxide + Ammonium + Phenylacetaldehyde | cytosol | - | tynA [ABAYE1710] | -
PHET: D Amino acid dehydrogenase  phe D | FAD + H2O + D-phenylalanine → FADH2 + Ammonium + Phenylpyruvate | cytosol | - | - | -